# Biosynthesis of amino acids - Salmonella enterica subsp. enterica serovar Dublin
KEGG pathway sed01230
Organism: Salmonella enterica subsp. enterica serovar Dublin (Prokaryotes > Bacteria > Enterobacteria > Salmonella)
The steps and any description are KEGG's general ones. This genome's genes are matched to them by orthology.
Class: Pathway map

[Valine/isoleucine biosynthesis, pyruvate => valine / 2-oxobutanoate => isoleucine (module M00019, complete in this genome)]
1) Pyruvate => (S)-2-Acetolactate. (S)-2-Acetolactate + CO2 <=> 2 Pyruvate (R00226, EC 2.2.1.6). Catalysed by acetolactate synthase I/II/III large subunit: ilvB (SeD_A0125), ilvB (SeD_A4185), ilvG (SeD_A4291); acetolactate synthase I/III small subunit: ilvH (SeD_A0126), ilvN (SeD_A4184); acetolactate synthase II small subunit: ilvM (SeD_A4292).
2) (S)-2-Acetolactate <=> 3-Hydroxy-3-methyl-2-oxobutanoic acid (R05071, EC 1.1.1.86). Catalysed by ketol-acid reductoisomerase: SeD_A4299.
3) 3-Hydroxy-3-methyl-2-oxobutanoic acid => (R)-2,3-Dihydroxy-3-methylbutanoate. (R)-2,3-Dihydroxy-3-methylbutanoate + NADP+ <=> 3-Hydroxy-3-methyl-2-oxobutanoic acid + NADPH + H+ (R04440, EC 1.1.1.86). Catalysed by ketol-acid reductoisomerase: SeD_A4299.
- Alternative to steps 2-3: (S)-2-Acetolactate => (R)-2,3-Dihydroxy-3-methylbutanoate. (R)-2,3-Dihydroxy-3-methylbutanoate + NADP+ <=> (S)-2-Acetolactate + NADPH + H+ (R04439, EC 1.1.1.86). Catalysed by ketol-acid reductoisomerase: SeD_A4299.
4) (R)-2,3-Dihydroxy-3-methylbutanoate => 3-Methyl-2-oxobutanoic acid. (R)-2,3-Dihydroxy-3-methylbutanoate <=> 3-Methyl-2-oxobutanoic acid + H2O (R04441, EC 4.2.1.9). Catalysed by dihydroxy-acid dehydratase: SeD_A3901, ilvD (SeD_A4294).
5) 3-Methyl-2-oxobutanoic acid <=> L-Valine. L-Valine + 2-Oxoglutarate <=> 3-Methyl-2-oxobutanoic acid + L-Glutamate (R01214, EC 2.6.1.42). Catalysed by branched-chain amino acid aminotransferase: ilvE (SeD_A4293).
6) New starting compound: 2-Oxobutanoate => (S)-2-Aceto-2-hydroxybutanoate. Pyruvate + 2-Oxobutanoate <=> (S)-2-Aceto-2-hydroxybutanoate + CO2 (R08648, EC 2.2.1.6). Catalysed by acetolactate synthase I/II/III large subunit: ilvB, ilvG; acetolactate synthase I/III small subunit: ilvH, ilvN; acetolactate synthase II small subunit: ilvM.
7) (S)-2-Aceto-2-hydroxybutanoate <=> (R)-3-Hydroxy-3-methyl-2-oxopentanoate (R05069, EC 1.1.1.86). Catalysed by ketol-acid reductoisomerase: SeD_A4299.
8) (R)-3-Hydroxy-3-methyl-2-oxopentanoate => (R)-2,3-Dihydroxy-3-methylpentanoate. (R)-2,3-Dihydroxy-3-methylpentanoate + NADP+ <=> (R)-3-Hydroxy-3-methyl-2-oxopentanoate + NADPH + H+ (R05068, EC 1.1.1.86). Catalysed by ketol-acid reductoisomerase: SeD_A4299.
9) (R)-2,3-Dihydroxy-3-methylpentanoate => (S)-3-Methyl-2-oxopentanoic acid. (R)-2,3-Dihydroxy-3-methylpentanoate <=> (S)-3-Methyl-2-oxopentanoic acid + H2O (R05070, EC 4.2.1.9). Catalysed by dihydroxy-acid dehydratase: SeD_A3901, ilvD.
10) (S)-3-Methyl-2-oxopentanoic acid <=> L-Isoleucine. L-Isoleucine + 2-Oxoglutarate <=> (S)-3-Methyl-2-oxopentanoic acid + L-Glutamate (R02199, EC 2.6.1.42). Catalysed by branched-chain amino acid aminotransferase: ilvE.

[Lysine biosynthesis, succinyl-DAP pathway, aspartate => lysine (module M00016, complete in this genome)]
1) L-Aspartate => 4-Phospho-L-aspartate. ATP + L-Aspartate <=> ADP + 4-Phospho-L-aspartate (R00480, EC 2.7.2.4). Catalysed by aspartate kinase: lysC (SeD_A4614); bifunctional aspartokinase / homoserine dehydrogenase 1: thrA (SeD_A0002); bifunctional aspartokinase / homoserine dehydrogenase 2: metL (SeD_A4502).
2) 4-Phospho-L-aspartate => L-Aspartate 4-semialdehyde. L-Aspartate 4-semialdehyde + Orthophosphate + NADP+ <=> 4-Phospho-L-aspartate + NADPH + H+ (R02291, EC 1.2.1.11). Catalysed by aspartate-semialdehyde dehydrogenase: asd (SeD_A3909).
3) L-Aspartate 4-semialdehyde => (2S,4S)-4-Hydroxy-2,3,4,5-tetrahydrodipicolinate. L-Aspartate 4-semialdehyde + Pyruvate <=> (2S,4S)-4-Hydroxy-2,3,4,5-tetrahydrodipicolinate + H2O (R10147, EC 4.3.3.7). Catalysed by 4-hydroxy-tetrahydrodipicolinate synthase: dapA (SeD_A2855).
4) (2S,4S)-4-Hydroxy-2,3,4,5-tetrahydrodipicolinate => 2,3,4,5-Tetrahydrodipicolinate. 2,3,4,5-Tetrahydrodipicolinate + NAD+ + H2O <=> (2S,4S)-4-Hydroxy-2,3,4,5-tetrahydrodipicolinate + NADH + H+ (R04198, EC 1.17.1.8). Catalysed by 4-hydroxy-tetrahydrodipicolinate reductase: dapB (SeD_A0069). Alternatively: 2,3,4,5-Tetrahydrodipicolinate + NADP+ + H2O <=> (2S,4S)-4-Hydroxy-2,3,4,5-tetrahydrodipicolinate + NADPH + H+ (R04199, EC 1.17.1.8). Catalysed by 4-hydroxy-tetrahydrodipicolinate reductase: dapB.
5) 2,3,4,5-Tetrahydrodipicolinate => N-Succinyl-2-L-amino-6-oxoheptanedioate. Succinyl-CoA + 2,3,4,5-Tetrahydrodipicolinate + H2O <=> CoA + N-Succinyl-2-L-amino-6-oxoheptanedioate (R04365, EC 2.3.1.117). Catalysed by 2,3,4,5-tetrahydropyridine-2,6-dicarboxylate N-succinyltransferase: dapD (SeD_A0234).
6) N-Succinyl-2-L-amino-6-oxoheptanedioate => N-Succinyl-LL-2,6-diaminoheptanedioate. N-Succinyl-LL-2,6-diaminoheptanedioate + 2-Oxoglutarate <=> N-Succinyl-2-L-amino-6-oxoheptanedioate + L-Glutamate (R04475, EC 2.6.1.17). Catalysed by acetylornithine/N-succinyldiaminopimelate aminotransferase: SeD_A3836.
7) N-Succinyl-LL-2,6-diaminoheptanedioate => LL-2,6-Diaminoheptanedioate. N-Succinyl-LL-2,6-diaminoheptanedioate + H2O <=> Succinate + LL-2,6-Diaminoheptanedioate (R02734, EC 3.5.1.18). Catalysed by succinyl-diaminopimelate desuccinylase: dapE (SeD_A2849).
8) LL-2,6-Diaminoheptanedioate <=> meso-2,6-Diaminoheptanedioate (R02735, EC 5.1.1.7). Catalysed by diaminopimelate epimerase: dapF (SeD_A4334).
9) meso-2,6-Diaminoheptanedioate => L-Lysine. meso-2,6-Diaminoheptanedioate <=> L-Lysine + CO2 (R00451, EC 4.1.1.20). Catalysed by diaminopimelate decarboxylase: lysA (SeD_A3345).

[Methionine biosynthesis, aspartate => homoserine => methionine (module M00017, complete in this genome)]
1) L-Aspartate => 4-Phospho-L-aspartate. Reaction R00480 (lysC, thrA, metL), as in step 1 of module M00016.
2) 4-Phospho-L-aspartate => L-Aspartate 4-semialdehyde. Reaction R02291 (asd), as in step 2 of module M00016.
3) L-Aspartate 4-semialdehyde => L-Homoserine. L-Homoserine + NAD+ <=> L-Aspartate 4-semialdehyde + NADH + H+ (R01773, EC 1.1.1.3). Catalysed by bifunctional aspartokinase / homoserine dehydrogenase 1: thrA; bifunctional aspartokinase / homoserine dehydrogenase 2: metL. Alternatively: L-Homoserine + NADP+ <=> L-Aspartate 4-semialdehyde + NADPH + H+ (R01775, EC 1.1.1.3). Catalysed by bifunctional aspartokinase / homoserine dehydrogenase 1: thrA; bifunctional aspartokinase / homoserine dehydrogenase 2: metL.
4) L-Homoserine => O-Succinyl-L-homoserine. Succinyl-CoA + L-Homoserine <=> CoA + O-Succinyl-L-homoserine (R01777, EC 2.3.1.46). Catalysed by homoserine O-succinyltransferase/O-acetyltransferase: metA (SeD_A4591).
5) O-Succinyl-L-homoserine => L-Cystathionine. O-Succinyl-L-homoserine + L-Cysteine <=> L-Cystathionine + Succinate (R03260, EC 2.5.1.48). Catalysed by cystathionine gamma-synthase: metB (SeD_A4501).
6) From the product of step 3: L-Homoserine => O-Phospho-L-homoserine. ATP + L-Homoserine <=> ADP + O-Phospho-L-homoserine (R01771, EC 2.7.1.39). Catalysed by homoserine kinase: thrB (SeD_A0003).
7) O-Phospho-L-homoserine => L-Cystathionine. Reaction R13363. No gene is listed for this step.
8) L-Cystathionine => L-Homocysteine. L-Cystathionine + H2O <=> L-Homocysteine + Ammonia + Pyruvate (R01286, EC 4.4.1.13). Catalysed by cysteine-S-conjugate beta-lyase: metC (SeD_A3510); cysteine-S-conjugate beta-lyase: SeD_A1786.
9) L-Homocysteine => L-Methionine. 5-Methyltetrahydrofolate + L-Homocysteine <=> Tetrahydrofolate + L-Methionine (R00946, EC 2.1.1.13). Catalysed by 5-methyltetrahydrofolate--homocysteine methyltransferase: metH (SeD_A4599). Alternatively: 5-Methyltetrahydropteroyltri-L-glutamate + L-Homocysteine <=> Tetrahydropteroyltri-L-glutamate + L-Methionine (R04405, EC 2.1.1.14). Catalysed by 5-methyltetrahydropteroyltriglutamate--homocysteine methyltransferase: metE (SeD_A4351).

[Histidine biosynthesis, PRPP => histidine (module M00026, complete in this genome)]
1) 5-Phospho-alpha-D-ribose 1-diphosphate => 1-(5-Phospho-D-ribosyl)-ATP. 1-(5-Phospho-D-ribosyl)-ATP + Diphosphate <=> ATP + 5-Phospho-alpha-D-ribose 1-diphosphate (R01071, EC 2.4.2.17). Catalysed by ATP phosphoribosyltransferase: hisG (SeD_A2409).
2) 1-(5-Phospho-D-ribosyl)-ATP => Phosphoribosyl-AMP. 1-(5-Phospho-D-ribosyl)-ATP + H2O <=> Phosphoribosyl-AMP + Diphosphate (R04035, EC 3.6.1.31). Catalysed by phosphoribosyl-AMP cyclohydrolase / phosphoribosyl-ATP pyrophosphohydrolase: SeD_A2416.
3) Phosphoribosyl-AMP => 5-(5-Phospho-D-ribosylaminoformimino)-1-(5-phosphoribosyl)-imidazole-4-carboxamide. Phosphoribosyl-AMP + H2O <=> 5-(5-Phospho-D-ribosylaminoformimino)-1-(5-phosphoribosyl)-imidazole-4-carboxamide (R04037, EC 3.5.4.19). Catalysed by phosphoribosyl-AMP cyclohydrolase / phosphoribosyl-ATP pyrophosphohydrolase: SeD_A2416.
4) 5-(5-Phospho-D-ribosylaminoformimino)-1-(5-phosphoribosyl)-imidazole-4-carboxamide <=> N-(5'-Phospho-D-1'-ribulosylformimino)-5-amino-1-(5''-phospho-D-ribosyl)-4-imidazolecarboxamide (R04640, EC 5.3.1.16). Catalysed by phosphoribosylformimino-5-aminoimidazole carboxamide ribotide isomerase: hisA (SeD_A2414).
5) N-(5'-Phospho-D-1'-ribulosylformimino)-5-amino-1-(5''-phospho-D-ribosyl)-4-imidazolecarboxamide => D-erythro-1-(Imidazol-4-yl)glycerol 3-phosphate. N-(5'-Phospho-D-1'-ribulosylformimino)-5-amino-1-(5''-phospho-D-ribosyl)-4-imidazolecarboxamide + L-Glutamine <=> D-erythro-1-(Imidazol-4-yl)glycerol 3-phosphate + 1-(5'-Phosphoribosyl)-5-amino-4-imidazolecarboxamide + L-Glutamate (R04558, EC 4.3.2.10). Catalysed by imidazole glycerol-phosphate synthase subunit HisF: hisF (SeD_A2415); imidazole glycerol-phosphate synthase subunit HisH: hisH (SeD_A2413).
6) D-erythro-1-(Imidazol-4-yl)glycerol 3-phosphate => 3-(Imidazol-4-yl)-2-oxopropyl phosphate. D-erythro-1-(Imidazol-4-yl)glycerol 3-phosphate <=> 3-(Imidazol-4-yl)-2-oxopropyl phosphate + H2O (R03457, EC 4.2.1.19). Catalysed by imidazoleglycerol-phosphate dehydratase / histidinol-phosphatase: hisB (SeD_A2412).
7) 3-(Imidazol-4-yl)-2-oxopropyl phosphate => L-Histidinol phosphate. L-Histidinol phosphate + 2-Oxoglutarate <=> 3-(Imidazol-4-yl)-2-oxopropyl phosphate + L-Glutamate (R03243, EC 2.6.1.9). Catalysed by histidinol-phosphate aminotransferase: hisC (SeD_A2411).
8) L-Histidinol phosphate => L-Histidinol. L-Histidinol phosphate + H2O <=> L-Histidinol + Orthophosphate (R03013, EC 3.1.3.15). Catalysed by imidazoleglycerol-phosphate dehydratase / histidinol-phosphatase: hisB.
9) L-Histidinol => L-Histidinal. L-Histidinol + NAD+ <=> L-Histidinal + NADH + H+ (R03012, EC 1.1.1.23). Catalysed by histidinol dehydrogenase: hisD (SeD_A2410).
10) L-Histidinal => L-Histidine. L-Histidinal + H2O + NAD+ <=> L-Histidine + NADH + H+ (R01163, EC 1.1.1.23). Catalysed by histidinol dehydrogenase: hisD.

[Shikimate pathway, phosphoenolpyruvate + erythrose-4P => chorismate (module M00022, complete in this genome)]
1) Phosphoenolpyruvate + D-Erythrose 4-phosphate => 2-Dehydro-3-deoxy-D-arabino-heptonate 7-phosphate. Phosphoenolpyruvate + D-Erythrose 4-phosphate + H2O <=> 2-Dehydro-3-deoxy-D-arabino-heptonate 7-phosphate + Orthophosphate (R01826, EC 2.5.1.54). Catalysed by 3-deoxy-7-phosphoheptulonate synthase: aroG (SeD_A0855), SeD_A1998, aroF (SeD_A2997).
2) 2-Dehydro-3-deoxy-D-arabino-heptonate 7-phosphate => 3-Dehydroquinate. 2-Dehydro-3-deoxy-D-arabino-heptonate 7-phosphate <=> 3-Dehydroquinate + Orthophosphate (R03083, EC 4.2.3.4). Catalysed by 3-dehydroquinate synthase: aroB (SeD_A3854).
3) 3-Dehydroquinate => 3-Dehydroshikimate. 3-Dehydroquinate <=> 3-Dehydroshikimate + H2O (R03084, EC 4.2.1.10). Catalysed by 3-dehydroquinate dehydratase I: aroD (SeD_A1985).
4) 3-Dehydroshikimate => Shikimate. Shikimate + NADP+ <=> 3-Dehydroshikimate + NADPH + H+ (R02413, EC 1.1.1.25). Catalysed by shikimate dehydrogenase: aroE (SeD_A3768), SeD_A4248.
5) Shikimate => Shikimate 3-phosphate. ATP + Shikimate <=> ADP + Shikimate 3-phosphate (R02412, EC 2.7.1.71). Catalysed by shikimate kinase: aroK (SeD_A0426), aroK (SeD_A3855).
6) Shikimate 3-phosphate => 5-O-(1-Carboxyvinyl)-3-phosphoshikimate. Phosphoenolpyruvate + Shikimate 3-phosphate <=> Orthophosphate + 5-O-(1-Carboxyvinyl)-3-phosphoshikimate (R03460, EC 2.5.1.19). Catalysed by 3-phosphoshikimate 1-carboxyvinyltransferase: aroA (SeD_A1042).
7) 5-O-(1-Carboxyvinyl)-3-phosphoshikimate => Chorismate. 5-O-(1-Carboxyvinyl)-3-phosphoshikimate <=> Chorismate + Orthophosphate (R01714, EC 4.2.3.5). Catalysed by chorismate synthase: aroC (SeD_A2737).

[Tryptophan biosynthesis, chorismate => tryptophan (module M00023, complete in this genome)]
1) Chorismate => Anthranilate. Chorismate + Ammonia <=> Anthranilate + Pyruvate + H2O (R00985, EC 4.1.3.27). Catalysed by anthranilate synthase component I: trpE (SeD_A1605); anthranilate synthase/phosphoribosyltransferase: trpD (SeD_A1604). Alternatively: Chorismate + L-Glutamine <=> Anthranilate + Pyruvate + L-Glutamate (R00986, EC 4.1.3.27). Catalysed by anthranilate synthase component I: trpE; anthranilate synthase/phosphoribosyltransferase: trpD.
2) Anthranilate => N-(5-Phospho-D-ribosyl)anthranilate. N-(5-Phospho-D-ribosyl)anthranilate + Diphosphate <=> Anthranilate + 5-Phospho-alpha-D-ribose 1-diphosphate (R01073, EC 2.4.2.18). Catalysed by anthranilate synthase/phosphoribosyltransferase: trpD.
3) N-(5-Phospho-D-ribosyl)anthranilate <=> 1-(2-Carboxyphenylamino)-1-deoxy-D-ribulose 5-phosphate (R03509, EC 5.3.1.24). Catalysed by indole-3-glycerol phosphate synthase / phosphoribosylanthranilate isomerase: SeD_A1603.
4) 1-(2-Carboxyphenylamino)-1-deoxy-D-ribulose 5-phosphate => Indoleglycerol phosphate. 1-(2-Carboxyphenylamino)-1-deoxy-D-ribulose 5-phosphate <=> Indoleglycerol phosphate + CO2 + H2O (R03508, EC 4.1.1.48). Catalysed by indole-3-glycerol phosphate synthase / phosphoribosylanthranilate isomerase: SeD_A1603.
5) Indoleglycerol phosphate => L-Tryptophan. L-Serine + Indoleglycerol phosphate <=> L-Tryptophan + D-Glyceraldehyde 3-phosphate + H2O (R02722, EC 4.2.1.20). Catalysed by tryptophan synthase alpha chain: trpA (SeD_A1601); tryptophan synthase beta chain: trpB (SeD_A1602).

[Glycolysis, core module involving three-carbon compounds (module M00002, complete in this genome)]
1) Glycerone phosphate <=> D-Glyceraldehyde 3-phosphate. D-Glyceraldehyde 3-phosphate <=> Glycerone phosphate (R01015, EC 5.3.1.1). Catalysed by triosephosphate isomerase (TIM): tpiA (SeD_A4480).
2) D-Glyceraldehyde 3-phosphate <=> 3-Phospho-D-glyceroyl phosphate. D-Glyceraldehyde 3-phosphate + Orthophosphate + NAD+ <=> 3-Phospho-D-glyceroyl phosphate + NADH + H+ (R01061, EC 1.2.1.12). Catalysed by glyceraldehyde 3-phosphate dehydrogenase (phosphorylating): gapA (SeD_A2066).
3) 3-Phospho-D-glyceroyl phosphate <=> 3-Phospho-D-glycerate. ATP + 3-Phospho-D-glycerate <=> ADP + 3-Phospho-D-glyceroyl phosphate (R01512, EC 2.7.2.3). Catalysed by phosphoglycerate kinase: pgk (SeD_A3411).
4) 3-Phospho-D-glycerate <=> 2-Phospho-D-glycerate. 2-Phospho-D-glycerate <=> 3-Phospho-D-glycerate (R01518, EC 5.4.2.11, 5.4.2.12). Catalysed by 2,3-bisphosphoglycerate-dependent phosphoglycerate mutase: gpmA (SeD_A0867); 2,3-bisphosphoglycerate-independent phosphoglycerate mutase: gpmI (SeD_A4090); 2,3-bisphosphoglycerate-dependent phosphoglycerate mutase: SeD_A4997.
5) 2-Phospho-D-glycerate <=> Phosphoenolpyruvate. 2-Phospho-D-glycerate <=> Phosphoenolpyruvate + H2O (R00658, EC 4.2.1.11). Catalysed by enolase 1/2/3: eno (SeD_A3266).
6) Phosphoenolpyruvate => Pyruvate. ATP + Pyruvate <=> ADP + Phosphoenolpyruvate (R00200, EC 2.7.1.40). Catalysed by pyruvate kinase: pykA (SeD_A1360), pykF (SeD_A1964).

[Ornithine biosynthesis, glutamate => ornithine (module M00028, complete in this genome)]
1) L-Glutamate => N-Acetyl-L-glutamate. Acetyl-CoA + L-Glutamate <=> CoA + N-Acetyl-L-glutamate (R00259, EC 2.3.1.1). Catalysed by amino-acid N-acetyltransferase: argA (SeD_A3318).
2) N-Acetyl-L-glutamate => N-Acetyl-L-glutamate 5-phosphate. ATP + N-Acetyl-L-glutamate <=> ADP + N-Acetyl-L-glutamate 5-phosphate (R02649, EC 2.7.2.8). Catalysed by acetylglutamate kinase: argB (SeD_A4527).
3) N-Acetyl-L-glutamate 5-phosphate => N-Acetyl-L-glutamate 5-semialdehyde. N-Acetyl-L-glutamate 5-semialdehyde + Orthophosphate + NADP+ <=> N-Acetyl-L-glutamate 5-phosphate + NADPH + H+ (R03443, EC 1.2.1.38). Catalysed by N-acetyl-gamma-glutamyl-phosphate reductase: argC (SeD_A4526).
4) N-Acetyl-L-glutamate 5-semialdehyde => N-Acetylornithine. N-Acetylornithine + 2-Oxoglutarate <=> N-Acetyl-L-glutamate 5-semialdehyde + L-Glutamate (R02283, EC 2.6.1.11). Catalysed by acetylornithine/N-succinyldiaminopimelate aminotransferase: SeD_A3836.
5) N-Acetylornithine => L-Ornithine. N-Acetylornithine + H2O <=> Acetate + L-Ornithine (R00669, EC 3.5.1.16). Catalysed by acetylornithine deacetylase: argE (SeD_A4525).

[Serine biosynthesis, glycerate-3P => serine (module M00020, complete in this genome)]
1) 3-Phospho-D-glycerate <=> 3-Phosphonooxypyruvate. 3-Phospho-D-glycerate + NAD+ <=> 3-Phosphonooxypyruvate + NADH + H+ (R01513, EC 1.1.1.95). Catalysed by D-3-phosphoglycerate dehydrogenase / 2-oxoglutarate reductase: serA (SeD_A3402).
2) 3-Phosphonooxypyruvate <=> O-Phospho-L-serine. O-Phospho-L-serine + 2-Oxoglutarate <=> 3-Phosphonooxypyruvate + L-Glutamate (R04173, EC 2.6.1.52). Catalysed by phosphoserine aminotransferase: serC (SeD_A1041).
3) O-Phospho-L-serine => L-Serine. O-Phospho-L-serine + H2O <=> L-Serine + Orthophosphate (R00582, EC 3.1.3.3). Catalysed by phosphoserine phosphatase: serB (SeD_A4990).

[Phenylalanine biosynthesis, chorismate => phenylpyruvate => phenylalanine (module M00024, complete in this genome)]
1) Chorismate <=> Prephenate (R01715, EC 5.4.99.5). Catalysed by chorismate mutase: SeD_A2093; chorismate mutase / prephenate dehydratase: SeD_A2994; chorismate mutase / prephenate dehydrogenase: tyrA (SeD_A2996).
2) Prephenate => Phenylpyruvate. Prephenate <=> Phenylpyruvate + H2O + CO2 (R01373, EC 4.2.1.51). Catalysed by chorismate mutase / prephenate dehydratase: SeD_A2994.
3) Phenylpyruvate => L-Phenylalanine. L-Phenylalanine + 2-Oxoglutarate <=> Phenylpyruvate + L-Glutamate (R00694, EC 2.6.1.1, 2.6.1.57, 2.6.1.9). Catalysed by aspartate aminotransferase: aspC (SeD_A1063); histidinol-phosphate aminotransferase: hisC; aromatic-amino-acid transaminase: tyrB (SeD_A4643).

[Tyrosine biosynthesis, chorismate => HPP => tyrosine (module M00025, complete in this genome)]
1) Chorismate => Prephenate. Reaction R01715 (SeD_A2093, SeD_A2994, tyrA), as in step 1 of module M00024.
2) Prephenate => 3-(4-Hydroxyphenyl)pyruvate. Prephenate + NAD+ <=> 3-(4-Hydroxyphenyl)pyruvate + CO2 + NADH + H+ (R01728, EC 1.3.1.12). Catalysed by chorismate mutase / prephenate dehydrogenase: tyrA.
3) 3-(4-Hydroxyphenyl)pyruvate => L-Tyrosine. L-Tyrosine + 2-Oxoglutarate <=> 3-(4-Hydroxyphenyl)pyruvate + L-Glutamate (R00734, EC 2.6.1.1, 2.6.1.57, 2.6.1.9). Catalysed by aspartate aminotransferase: aspC; histidinol-phosphate aminotransferase: hisC; aromatic-amino-acid transaminase: tyrB.

[Citrate cycle, first carbon oxidation, oxaloacetate => 2-oxoglutarate (module M00010, complete in this genome)]
1) Oxaloacetate + Acetyl-CoA => Citrate. Citrate + CoA <=> Acetyl-CoA + H2O + Oxaloacetate (R00351, EC 2.3.3.1, 2.3.3.5). Catalysed by citrate synthase: gltA (SeD_A0825); 2-methylcitrate synthase: prpC (SeD_A0401).
2) Citrate => Isocitrate. Citrate <=> cis-Aconitate + H2O (R01325, EC 4.2.1.3). Catalysed by aconitate hydratase 2 / 2-methylisocitrate dehydratase: acnB (SeD_A0172); aconitate hydratase A / 2-methylisocitrate dehydratase: acnA (SeD_A1618). Then: Isocitrate <=> cis-Aconitate + H2O (R01900, EC 4.2.1.3). Catalysed by aconitate hydratase 2 / 2-methylisocitrate dehydratase: acnB; aconitate hydratase A / 2-methylisocitrate dehydratase: acnA. Alternatively: Citrate <=> Isocitrate (R01324, EC 4.2.1.3). Catalysed by aconitate hydratase 2 / 2-methylisocitrate dehydratase: acnB; aconitate hydratase A / 2-methylisocitrate dehydratase: acnA.
3) Isocitrate => 2-Oxoglutarate. Isocitrate + NADP+ <=> Oxalosuccinate + NADPH + H+ (R01899, EC 1.1.1.42). Catalysed by isocitrate dehydrogenase: icd (SeD_A2128). Then: Oxalosuccinate <=> 2-Oxoglutarate + CO2 (R00268, EC 1.1.1.42). Catalysed by isocitrate dehydrogenase: icd. Alternatively: Isocitrate + NADP+ <=> 2-Oxoglutarate + CO2 + NADPH + H+ (R00267, EC 1.1.1.42). Catalysed by isocitrate dehydrogenase: icd.

[Proline biosynthesis, glutamate => proline (module M00015, complete in this genome)]
1) L-Glutamate => L-Glutamyl 5-phosphate. ATP + L-Glutamate <=> ADP + L-Glutamyl 5-phosphate (R00239, EC 2.7.2.11). Catalysed by glutamate 5-kinase: proB (SeD_A0353).
2) L-Glutamyl 5-phosphate => L-Glutamate 5-semialdehyde. L-Glutamate 5-semialdehyde + Orthophosphate + NADP+ <=> L-Glutamyl 5-phosphate + NADPH + H+ (R03313, EC 1.2.1.41). Catalysed by glutamate-5-semialdehyde dehydrogenase: proA (SeD_A0354).
3) L-Glutamate 5-semialdehyde => (S)-1-Pyrroline-5-carboxylate. L-Glutamate 5-semialdehyde <=> (S)-1-Pyrroline-5-carboxylate + H2O (R03314). Non-enzymatic.
4) (S)-1-Pyrroline-5-carboxylate => L-Proline. L-Proline + NADP+ <=> (S)-1-Pyrroline-5-carboxylate + NADPH + H+ (R01251, EC 1.5.1.2). Catalysed by pyrroline-5-carboxylate reductase: proC (SeD_A0423).

[Arginine biosynthesis, ornithine => arginine (module M00844, complete in this genome)]
1) Carbamoyl phosphate + L-Ornithine => L-Citrulline. Carbamoyl phosphate + L-Ornithine <=> Orthophosphate + L-Citrulline (R01398, EC 2.1.3.3). Catalysed by ornithine carbamoyltransferase: argF (SeD_A4847), argF (SeD_A4853).
2) L-Citrulline + L-Aspartate => N-(L-Arginino)succinate. ATP + L-Citrulline + L-Aspartate <=> AMP + Diphosphate + N-(L-Arginino)succinate (R01954, EC 6.3.4.5). Catalysed by argininosuccinate synthase: argG (SeD_A3647).
3) N-(L-Arginino)succinate => L-Arginine + Fumarate. N-(L-Arginino)succinate <=> Fumarate + L-Arginine (R01086, EC 4.3.2.1). Catalysed by argininosuccinate lyase: argH (SeD_A4528).

[Cysteine biosynthesis, serine => cysteine (module M00021, complete in this genome)]
1) L-Serine => O-Acetyl-L-serine. L-Serine + Acetyl-CoA <=> O-Acetyl-L-serine + CoA (R00586, EC 2.3.1.30). Catalysed by serine O-acetyltransferase: cysE (SeD_A4085).
2) O-Acetyl-L-serine + Hydrogen sulfide => L-Cysteine. O-Acetyl-L-serine + Hydrogen sulfide <=> L-Cysteine + Acetate (R00897, EC 2.5.1.47). Catalysed by cysteine synthase: SeD_A0501, cysK (SeD_A2795).

[Pentose phosphate pathway, non-oxidative phase, fructose-6P => ribose-5P (module M00007, partly present)]
1) D-Fructose 6-phosphate + D-Glyceraldehyde 3-phosphate <=> D-Erythrose 4-phosphate + D-Xylulose 5-phosphate (R01067, EC 2.2.1.1). Catalysed by transketolase: SeD_A2689, SeD_A2690, tkt (SeD_A2840), tktA (SeD_A3418).
2) D-Erythrose 4-phosphate + D-Fructose 6-phosphate <=> Sedoheptulose 7-phosphate + D-Glyceraldehyde 3-phosphate. Sedoheptulose 7-phosphate + D-Glyceraldehyde 3-phosphate <=> D-Erythrose 4-phosphate + D-Fructose 6-phosphate (R08575, EC 2.2.1.2). Catalysed by transaldolase: tal2 (SeD_A0007), tal1 (SeD_A2839).
3) Sedoheptulose 7-phosphate + D-Glyceraldehyde 3-phosphate <=> D-Ribose 5-phosphate + D-Xylulose 5-phosphate (R01641, EC 2.2.1.1). Catalysed by transketolase: SeD_A2689, SeD_A2690, tkt, tktA.
4) D-Xylulose 5-phosphate <=> D-Ribulose 5-phosphate. D-Ribulose 5-phosphate <=> D-Xylulose 5-phosphate (R01529, EC 5.1.3.1). Catalysed by ribulose-phosphate 3-epimerase: rpe (SeD_A3851), SeD_A4479.
5) D-Ribulose 5-phosphate <=> D-Ribose 5-phosphate. Reaction R01056. No gene is listed for this step.

[Isoleucine biosynthesis, pyruvate => 2-oxobutanoate (module M00535, partly present)]
1) Pyruvate => (R)-2-Methylmalate. Reaction R07399. No gene is listed for this step.
2) (R)-2-Methylmalate => 2-Methylmaleate. (R)-2-Methylmalate <=> 2-Methylmaleate + H2O (R03896, EC 4.2.1.35). Catalysed by 3-isopropylmalate/(R)-2-methylmalate dehydratase large subunit: leuC (SeD_A0120), leuC (SeD_A0361); 3-isopropylmalate/(R)-2-methylmalate dehydratase small subunit: leuD (SeD_A0119), leuD (SeD_A0362).
3) 2-Methylmaleate => D-erythro-3-Methylmalate. 2-Methylmaleate + H2O <=> D-erythro-3-Methylmalate (R03898, EC 4.2.1.35). Catalysed by 3-isopropylmalate/(R)-2-methylmalate dehydratase large subunit: leuC; 3-isopropylmalate/(R)-2-methylmalate dehydratase small subunit: leuD.
4) D-erythro-3-Methylmalate => 2-Oxobutanoate. 2-Oxobutanoate + CO2 + NADH + H+ <=> D-erythro-3-Methylmalate + NAD+ (R00994, EC 1.1.1.85). Catalysed by 3-isopropylmalate dehydrogenase: leuB (SeD_A0121).

[Cysteine biosynthesis, methionine => cysteine (module M00609, partly present)]
1) L-Methionine => S-Adenosyl-L-methionine. Orthophosphate + Diphosphate + S-Adenosyl-L-methionine <=> ATP + L-Methionine + H2O (R00177, EC 2.5.1.6). Catalysed by S-adenosylmethionine synthetase: metK (SeD_A3433).
2) S-Adenosyl-L-methionine => S-Adenosyl-L-homocysteine. Reaction R10404. No gene is listed for this step.
3) S-Adenosyl-L-homocysteine => S-Ribosyl-L-homocysteine. S-Adenosyl-L-homocysteine + H2O <=> S-Ribosyl-L-homocysteine + Adenine (R00194, EC 3.2.2.9). Catalysed by adenosylhomocysteine nucleosidase: mtnN (SeD_A0227).
4) S-Ribosyl-L-homocysteine => L-Homocysteine. S-Ribosyl-L-homocysteine <=> (S)-4,5-Dihydroxypentane-2,3-dione + L-Homocysteine (R01291, EC 4.4.1.21). Catalysed by S-ribosylhomocysteine lyase: luxS (SeD_A3125).
5) L-Homocysteine => L-Cystathionine. Reaction R10305. No gene is listed for this step.
6) L-Cystathionine => L-Cysteine. Reaction R01001. No gene is listed for this step.

[Formaldehyde assimilation, ribulose monophosphate pathway (module M00345, partly present)]
1) D-Ribulose 5-phosphate + Formaldehyde <=> D-arabino-Hex-3-ulose 6-phosphate. Reaction R05338. No gene is listed for this step.
2) D-arabino-Hex-3-ulose 6-phosphate <=> D-Fructose 6-phosphate. Reaction R05339. No gene is listed for this step.
3) D-Fructose 6-phosphate <=> D-Fructose 1,6-bisphosphate. ATP + D-Fructose 6-phosphate <=> ADP + D-Fructose 1,6-bisphosphate (R00756, EC 2.7.1.11). Catalysed by 6-phosphofructokinase 1: pfkA (SeD_A4460); 6-phosphofructokinase 2: pfkB (SeD_A2018).
4) D-Fructose 1,6-bisphosphate <=> D-Glyceraldehyde 3-phosphate. D-Fructose 1,6-bisphosphate <=> Glycerone phosphate + D-Glyceraldehyde 3-phosphate (R01068, EC 4.1.2.13). Catalysed by fructose-bisphosphate aldolase, class II: fbaA (SeD_A3410).

[Further reactions]
- N-Acetyl-L-citrulline => L-Citrulline. N-Acetyl-L-citrulline + H2O <=> Acetate + L-Citrulline (R09107, EC 3.5.1.16). Catalysed by acetylornithine deacetylase: argE.
- L-Threonine => 2-Oxobutanoate. L-Threonine <=> 2-Oxobutanoate + Ammonia (R00996, EC 4.3.1.19). Catalysed by threonine dehydratase: tdcB (SeD_A3602), ilvA (SeD_A4295).
- O-Phospho-L-homoserine => L-Threonine. O-Phospho-L-homoserine + H2O <=> L-Threonine + Orthophosphate (R01466, EC 4.2.3.1). Catalysed by threonine synthase: thrC (SeD_A0004).
- Prephenate => L-Arogenate. Oxaloacetate + L-Arogenate <=> L-Aspartate + Prephenate (R01731, EC 2.6.1.57). Catalysed by aromatic-amino-acid transaminase: tyrB.
- L-Arogenate => L-Phenylalanine. L-Arogenate <=> L-Phenylalanine + H2O + CO2 (R00691, EC 4.2.1.51). Catalysed by chorismate mutase / prephenate dehydratase: SeD_A2994.
- D-Ribose 5-phosphate => 5-Phospho-alpha-D-ribose 1-diphosphate. ATP + D-Ribose 5-phosphate <=> AMP + 5-Phospho-alpha-D-ribose 1-diphosphate (R01049, EC 2.7.6.1). Catalysed by ribose-phosphate pyrophosphokinase: prs (SeD_A1541).
- 3-Methyl-2-oxobutanoic acid => alpha-Isopropylmalate. alpha-Isopropylmalate + CoA <=> Acetyl-CoA + 3-Methyl-2-oxobutanoic acid + H2O (R01213, EC 2.3.3.13). Catalysed by 2-isopropylmalate synthase: leuA (SeD_A0122).
- alpha-Isopropylmalate => (2R,3S)-3-Isopropylmalate. (2R,3S)-3-Isopropylmalate <=> alpha-Isopropylmalate (R10170, EC 4.2.1.33). Catalysed by 3-isopropylmalate/(R)-2-methylmalate dehydratase large subunit: leuC; 3-isopropylmalate/(R)-2-methylmalate dehydratase small subunit: leuD.
- (2R,3S)-3-Isopropylmalate => 4-Methyl-2-oxopentanoate. (2R,3S)-3-Isopropylmalate + NAD+ <=> 4-Methyl-2-oxopentanoate + CO2 + NADH + H+ (R10052, EC 1.1.1.85). Catalysed by 3-isopropylmalate dehydrogenase: leuB.
- L-Aspartate <=> Oxaloacetate. L-Aspartate + 2-Oxoglutarate <=> Oxaloacetate + L-Glutamate (R00355, EC 2.6.1.1). Catalysed by aspartate aminotransferase: aspC.
- L-Aspartate => L-Asparagine. ATP + L-Aspartate + Ammonia <=> AMP + Diphosphate + L-Asparagine (R00483, EC 6.3.1.1). Catalysed by aspartate--ammonia ligase: asnA (SeD_A4269).
- L-Aspartate => L-Asparagine. ATP + L-Aspartate + L-Glutamine + H2O <=> AMP + Diphosphate + L-Asparagine + L-Glutamate (R00578, EC 6.3.5.4). Catalysed by asparagine synthase (glutamine-hydrolysing): asnB (SeD_A0786).
- L-Glutamate => L-Glutamine. ATP + L-Glutamate + Ammonia <=> ADP + Orthophosphate + L-Glutamine (R00253, EC 6.3.1.2). Catalysed by glutamine synthetase: glnA (SeD_A4396).
- L-Glutamine => L-Glutamate. 2 L-Glutamate + NADP+ <=> L-Glutamine + 2-Oxoglutarate + NADPH + H+ (R00114, EC 1.4.1.13). Catalysed by glutamate synthase (NADPH) small chain: gltD (SeD_A3691).
- L-Threonine <=> Glycine. L-Threonine <=> Glycine + Acetaldehyde (R00751, EC 4.1.2.48). Catalysed by threonine aldolase: ltaE (SeD_A1001).
- Glycine <=> L-Serine. 5,10-Methylenetetrahydrofolate + Glycine + H2O <=> Tetrahydrofolate + L-Serine (R00945, EC 2.1.2.1). Catalysed by glycine hydroxymethyltransferase: glyA (SeD_A2930), glyA (SeD_A4508).
- L-Serine => Pyruvate. L-Serine <=> Pyruvate + Ammonia (R00220, EC 4.3.1.17, 4.3.1.19). Catalysed by L-serine dehydratase: SeD_A1490, SeD_A2545, SeD_A3294, SeD_A3598; threonine dehydratase: tdcB, ilvA.
- (S)-1-Pyrroline-5-carboxylate => L-Proline. L-Proline + NAD+ <=> (S)-1-Pyrroline-5-carboxylate + NADH + H+ (R01248, EC 1.5.1.2). Catalysed by pyrroline-5-carboxylate reductase: proC.
- O-Phospho-L-serine => L-Cysteine. O-Phospho-L-serine + Hydrogen sulfide <=> L-Cysteine + Orthophosphate (R07274, EC 2.5.1.47). Catalysed by cysteine synthase: SeD_A0501, cysK.
- O-Acetyl-L-serine => S-Sulfo-L-cysteine. O-Acetyl-L-serine + Thiosulfate <=> S-Sulfo-L-cysteine + Acetate (R03132, EC 2.5.1.144). Catalysed by S-sulfo-L-cysteine synthase (O-acetyl-L-serine-dependent): cysM (SeD_A2806).
- L-Histidinol => L-Histidine. L-Histidinol + 2 NAD+ + H2O <=> L-Histidine + 2 NADH + 2 H+ (R01158, EC 1.1.1.23). Catalysed by histidinol dehydrogenase: hisD.
- L-Leucine <=> 4-Methyl-2-oxopentanoate. L-Leucine + 2-Oxoglutarate <=> 4-Methyl-2-oxopentanoate + L-Glutamate (R01090, EC 2.6.1.42). Catalysed by branched-chain amino acid aminotransferase: ilvE.

[Modules complete in this genome]
- Valine/isoleucine biosynthesis, pyruvate => valine / 2-oxobutanoate => isoleucine (M00019)
- Serine biosynthesis, glycerate-3P => serine (M00020)
- Cysteine biosynthesis, serine => cysteine (M00021)
- Shikimate pathway, phosphoenolpyruvate + erythrose-4P => chorismate (M00022)
- Tryptophan biosynthesis, chorismate => tryptophan (M00023)
- Phenylalanine biosynthesis, chorismate => phenylpyruvate => phenylalanine (M00024)
- Tyrosine biosynthesis, chorismate => HPP => tyrosine (M00025)
- Histidine biosynthesis, PRPP => histidine (M00026)
- Ornithine biosynthesis, glutamate => ornithine (M00028)
- Citrate cycle, first carbon oxidation, oxaloacetate => 2-oxoglutarate (M00010)
- Glycolysis, core module involving three-carbon compounds (M00002)
- PRPP biosynthesis, ribose-5P => PRPP (M00005)
- Proline biosynthesis, glutamate => proline (M00015)
- Lysine biosynthesis, succinyl-DAP pathway, aspartate => lysine (M00016)
- Methionine biosynthesis, aspartate => homoserine => methionine (M00017)
- Threonine biosynthesis, aspartate => homoserine => threonine (M00018)
- Isoleucine biosynthesis, threonine => 2-oxobutanoate => isoleucine (M00570)
- Leucine biosynthesis, 2-oxoisovalerate => 2-oxoisocaproate (M00432)
- Arginine biosynthesis, ornithine => arginine (M00844)
